# Cardiolipin Biosynthesis CL(10:0/15:0/i-16:0/a-25:0) (SMP0178044)

Organism: Homo sapiens
Category: Metabolic

## Summary
Cardiolipin (CL) is an important component of the inner mitochondrial membrane where it constitutes about 20% of the total lipid composition. It is essential for the optimal function of numerous enzymes that are involved in mitochondrial energy metabolism (Wikipedia). Cardiolipin biosynthesis occurs mainly in the mitochondria, but there also exists an alternative synthesis route for CDP-diacylglycerol that takes place in the endoplasmic reticulum. This second route may supplement this pathway. All membrane-localized enzymes are coloured dark green in the image. First, dihydroxyacetone phosphate (or glycerone phosphate) from glycolysis is used by the cytosolic enzyme glycerol-3-phosphate dehydrogenase [NAD(+)] to synthesize sn-glycerol 3-phosphate. Second, the mitochondrial outer membrane enzyme glycerol-3-phosphate acyltransferase esterifies an acyl-group to the sn-1 position of sn-glycerol 3-phosphate to form 1-acyl-sn-glycerol 3-phosphate (lysophosphatidic acid or LPA). Third, the enzyme 1-acyl-sn-glycerol-3-phosphate acyltransferase converts LPA into phosphatidic acid (PA or 1,2-diacyl-sn-glycerol 3-phosphate) by esterifying an acyl-group to the sn-2 position of the glycerol backbone. PA is then transferred to the inner mitochondrial membrane to continue cardiolipin synthesis. Fourth, magnesium-dependent phosphatidate cytidylyltransferase catalyzes the conversion of PA into CDP-diacylglycerol. Fifth, CDP-diacylglycerol--glycerol-3-phosphate 3-phosphatidyltransferase synthesizes phosphatidylglycerophosphate (PGP). Sixth, phosphatidylglycerophosphatase and protein-tyrosine phosphatase dephosphorylates PGP to form phosphatidylglycerol (PG). Last, cardiolipin synthase catalyzes the synthesis of cardiolipin by transferring a phosphatidyl group from a second CDP-diacylglycerol to PG. It requires a divalent metal cation cofactor.

## Proteins
Glycerol-3-phosphate dehydrogenase [NAD(+)], cytoplasmic (GPD1, P21695); 1-Acyl-sn-glycerol-3-phosphate acyltransferase epsilon (AGPAT5, Q9NUQ2); Phosphatidate cytidylyltransferase 2 (CDS2, O95674); CDP-diacylglycerol--glycerol-3-phosphate 3-phosphatidyltransferase, mitochondrial (PGS1, Q32NB8); Phosphatidylglycerophosphatase and protein-tyrosine phosphatase 1 (PTPMT1, Q8WUK0); Cardiolipin synthase (CRLS1, Q9UJA2); Glycerol-3-phosphate acyltransferase

## Genes in the diagram
GPAM

## Metabolites
CDP-DG(10:0/15:0); CDP-DG(i-16:0/a-25:0); Coenzyme A; Cytidine monophosphate; Cytidine triphosphate; Decanoyl-CoA; Dihydroxyacetone phosphate; Glycerol 3-phosphate; Hydrogen Ion; LysoPA(10:0/0:0); NAD; NADH; PA(10:0/15:0); Pentadecanoyl-CoA; PG(16:0/16:0); PGP(10:0/15:0); Phosphate; Pyrophosphate; Water

## Reactions among these elements
1. Dihydroxyacetone phosphate + NADH => Glycerol 3-phosphate + NAD; enzyme: Glycerol-3-phosphate dehydrogenase [NAD(+)], cytoplasmic (GPD1)
2. Decanoyl-CoA + Glycerol 3-phosphate => Coenzyme A + LysoPA(10:0/0:0); enzyme: Glycerol-3-phosphate acyltransferase (GPAM), glycerol-3-phosphate acyltransferase
3. LysoPA(10:0/0:0) + Pentadecanoyl-CoA => Coenzyme A + PA(10:0/15:0); enzyme: 1-Acyl-sn-glycerol-3-phosphate acyltransferase epsilon

## References
PMID 16678169, PMID 21173190, PMID 22409430, PMID 16460752, PMID 24549054, PMID 7772607, PMID 14702039, PMID 17974005